Thiamine metabolism - Colwellia sp. Arc7-635
KEGG pathway cov00730
Organism: Colwellia sp. Arc7-635 (Prokaryotes > Bacteria > other Gammaproteobacteria > Colwellia)
Projected from a reference pathway through KEGG orthologs, so not all of it need apply to this organism.
Class: Metabolism > Metabolism of cofactors and vitamins

Thiamine biosynthesis, prokaryotes, AIR (+ DXP/glycine) => TMP/TPP (module M00895, partly present)
1. Sulfur-carrier protein => Adenylyl-[sulfur-carrier protein]. Sulfur-carrier protein + ATP <=> Adenylyl-[sulfur-carrier protein] + Diphosphate (R07459, EC 2.7.7.73). Catalysed by sulfur carrier protein ThiS adenylyltransferase: EKO29_03995.
2. Adenylyl-[sulfur-carrier protein] => Thiocarboxy-[sulfur-carrier protein]. [Enzyme]-S-sulfanylcysteine + Adenylyl-[sulfur-carrier protein] + Reduced acceptor <=> AMP + Thiocarboxy-[sulfur-carrier protein] + [Enzyme]-cysteine + Acceptor (R07461, EC 2.8.1.4). Catalysed by tRNA uracil 4-sulfurtransferase: thiI (EKO29_17335).
3. New starting compound: Glycine => Iminoglycine. Glycine + Oxygen <=> Iminoglycine + Hydrogen peroxide (R07463, EC 1.4.3.19). Catalysed by glycine oxidase: EKO29_17520.
4. 1-Deoxy-D-xylulose 5-phosphate + Iminoglycine + Thiocarboxy-[sulfur-carrier protein] => 2-[(2R,5Z)-2-Carboxy-4-methylthiazol-5(2H)-ylidene]ethyl phosphate. Reaction R10247. No gene is listed for this step.
5. 2-[(2R,5Z)-2-Carboxy-4-methylthiazol-5(2H)-ylidene]ethyl phosphate => 2-(2-Carboxy-4-methylthiazol-5-yl)ethyl phosphate. Reaction R09977. No gene is listed for this step.
6. New starting compound: Aminoimidazole ribotide => 4-Amino-2-methyl-5-(phosphooxymethyl)pyrimidine. Aminoimidazole ribotide + S-Adenosyl-L-methionine <=> 4-Amino-2-methyl-5-(phosphooxymethyl)pyrimidine + 5'-Deoxyadenosine + L-Methionine + Formate + CO (R03472, EC 4.1.99.17). Catalysed by phosphomethylpyrimidine synthase: thiC (EKO29_17515).
7. 4-Amino-2-methyl-5-(phosphooxymethyl)pyrimidine => 4-Amino-5-hydroxymethyl-2-methylpyrimidine diphosphate. ATP + 4-Amino-2-methyl-5-(phosphooxymethyl)pyrimidine <=> ADP + 4-Amino-5-hydroxymethyl-2-methylpyrimidine diphosphate (R04509, EC 2.7.4.7). Catalysed by hydroxymethylpyrimidine kinase / phosphomethylpyrimidine kinase / thiamine-phosphate diphosphorylase: EKO29_17535.
8. 4-Amino-5-hydroxymethyl-2-methylpyrimidine diphosphate + 2-(2-Carboxy-4-methylthiazol-5-yl)ethyl phosphate => Thiamin monophosphate. 4-Amino-5-hydroxymethyl-2-methylpyrimidine diphosphate + 2-(2-Carboxy-4-methylthiazol-5-yl)ethyl phosphate <=> Thiamin monophosphate + Diphosphate + CO2 (R10712, EC 2.5.1.3). Catalysed by hydroxymethylpyrimidine kinase / phosphomethylpyrimidine kinase / thiamine-phosphate diphosphorylase: EKO29_17535.
9. Thiamin monophosphate => Thiamin diphosphate. ATP + Thiamin monophosphate <=> ADP + Thiamin diphosphate (R00617, EC 2.7.4.16). Catalysed by thiamine-monophosphate kinase: thiL (EKO29_16680).

Thiamine salvage pathway, HMP/HET => TMP (module M00899, partly present)
1. 5-(2-Hydroxyethyl)-4-methylthiazole => 4-Methyl-5-(2-phosphooxyethyl)thiazole. Reaction R04448. No gene is listed for this step.
2. New starting compound: 4-Amino-5-hydroxymethyl-2-methylpyrimidine => 4-Amino-2-methyl-5-(phosphooxymethyl)pyrimidine. ATP + 4-Amino-5-hydroxymethyl-2-methylpyrimidine <=> ADP + 4-Amino-2-methyl-5-(phosphooxymethyl)pyrimidine (R03471, EC 2.7.1.49). Catalysed by hydroxymethylpyrimidine kinase / phosphomethylpyrimidine kinase / thiamine-phosphate diphosphorylase: EKO29_17535.
3. 4-Amino-2-methyl-5-(phosphooxymethyl)pyrimidine => 4-Amino-5-hydroxymethyl-2-methylpyrimidine diphosphate. Reaction R04509 (EKO29_17535), as in step 7 of module M00895.
4. 4-Amino-5-hydroxymethyl-2-methylpyrimidine diphosphate + 4-Methyl-5-(2-phosphooxyethyl)thiazole => Thiamin monophosphate. 4-Amino-5-hydroxymethyl-2-methylpyrimidine diphosphate + 4-Methyl-5-(2-phosphooxyethyl)thiazole <=> Diphosphate + Thiamin monophosphate (R03223, EC 2.5.1.3). Catalysed by hydroxymethylpyrimidine kinase / phosphomethylpyrimidine kinase / thiamine-phosphate diphosphorylase: EKO29_17535.

Further reactions
Thiamin monophosphate => Thiamine. Thiamin monophosphate + H2O <=> Thiamine + Orthophosphate (R02135, EC 3.1.3.1, 3.1.3.100). Catalysed by alkaline phosphatase: EKO29_02230, EKO29_02235, EKO29_11540; ribosome biogenesis GTPase / thiamine phosphate phosphatase: rsgA (EKO29_01810).
Thiamin diphosphate => Thiamin monophosphate. Thiamin diphosphate + H2O <=> Thiamin monophosphate + Orthophosphate (R00615, EC 3.6.1.-). Catalysed by ribosome biogenesis GTPase / thiamine phosphate phosphatase: rsgA.
Thiamin diphosphate => Thiamin triphosphate. Thiamin diphosphate + ADP <=> Thiamin triphosphate + AMP (R11319, EC 2.7.4.3). Catalysed by adenylate kinase: EKO29_08405.
D-Glyceraldehyde 3-phosphate + Pyruvate => 1-Deoxy-D-xylulose 5-phosphate. Pyruvate + D-Glyceraldehyde 3-phosphate <=> 1-Deoxy-D-xylulose 5-phosphate + CO2 (R05636, EC 2.2.1.7). Catalysed by 1-deoxy-D-xylulose-5-phosphate synthase: EKO29_17360.
[Enzyme]-cysteine + L-Cysteine => [Enzyme]-S-sulfanylcysteine. [Enzyme]-cysteine + L-Cysteine <=> [Enzyme]-S-sulfanylcysteine + L-Alanine (R07460, EC 2.8.1.7). Catalysed by cysteine desulfurase: dndA (EKO29_09625), EKO29_16240.
